Pyruvate metabolism - Burkholderia cenocepacia DWS 37E-2
KEGG pathway bcew00620
Organism: Burkholderia cenocepacia DWS 37E-2 (Prokaryotes > Bacteria > Betaproteobacteria > Burkholderia)
The steps and any description are KEGG's general ones. This genome's genes are matched to them by orthology.
Only part of this genome's gene assignments is listed here.
Class: Metabolism > Carbohydrate metabolism

## Pyruvate oxidation, pyruvate => acetyl-CoA (module M00307, complete in this genome)
(1) Pyruvate + Thiamin diphosphate => 2-(alpha-Hydroxyethyl)thiamine diphosphate. Pyruvate + Thiamin diphosphate <=> 2-(alpha-Hydroxyethyl)thiamine diphosphate + CO2 (R00014, EC 1.2.4.1). Catalysed by pyruvate dehydrogenase E1 component: aceE (DM40_2777).
(2) 2-(alpha-Hydroxyethyl)thiamine diphosphate + Enzyme N6-(lipoyl)lysine <=> [Dihydrolipoyllysine-residue acetyltransferase] S-acetyldihydrolipoyllysine + Thiamin diphosphate (R03270, EC 1.2.4.1). Catalysed by pyruvate dehydrogenase E1 component: aceE.
(3) [Dihydrolipoyllysine-residue acetyltransferase] S-acetyldihydrolipoyllysine <=> Acetyl-CoA + Enzyme N6-(dihydrolipoyl)lysine. Acetyl-CoA + Enzyme N6-(dihydrolipoyl)lysine <=> CoA + [Dihydrolipoyllysine-residue acetyltransferase] S-acetyldihydrolipoyllysine (R02569, EC 2.3.1.12). Catalysed by pyruvate dehydrogenase E2 component (dihydrolipoyllysine-residue acetyltransferase): acoC (DM40_2435), aceF (DM40_2776).
Alternative to steps 1-3: Pyruvate => Acetyl-CoA. Pyruvate + CoA + NAD+ <=> Acetyl-CoA + CO2 + NADH + H+ (R00209, EC 1.2.1.104). Catalysed by pyruvate dehydrogenase E1 component: aceE; dihydrolipoyl dehydrogenase: lpdA (DM40_1901), lpdA (DM40_2137), lpdA (DM40_2775); pyruvate dehydrogenase E2 component (dihydrolipoyllysine-residue acetyltransferase): acoC, aceF.
(4) Enzyme N6-(dihydrolipoyl)lysine <=> Enzyme N6-(lipoyl)lysine. Enzyme N6-(dihydrolipoyl)lysine + NAD+ <=> Enzyme N6-(lipoyl)lysine + NADH + H+ (R07618, EC 1.8.1.4). Catalysed by dihydrolipoyl dehydrogenase: lpdA.

## Phosphate acetyltransferase-acetate kinase pathway, acetyl-CoA => acetate (module M00579, complete in this genome)
(1) Acetyl-CoA <=> Acetyl phosphate. Acetyl-CoA + Orthophosphate <=> CoA + Acetyl phosphate (R00230, EC 2.3.1.8). Catalysed by phosphate acetyltransferase: DM40_4417.
(2) Acetyl phosphate <=> Acetate. ATP + Acetate <=> ADP + Acetyl phosphate (R00315, EC 2.7.2.1). Catalysed by acetate kinase: ackA (DM40_4422).

## CAM (Crassulacean acid metabolism), dark (module M00168, complete in this genome)
(1) Phosphoenolpyruvate + CO2 => Oxaloacetate. Orthophosphate + Oxaloacetate <=> H2O + Phosphoenolpyruvate + CO2 (R00345, EC 4.1.1.31). Catalysed by phosphoenolpyruvate carboxylase: DM40_58.
(2) Oxaloacetate <=> (S)-Malate. (S)-Malate + NAD+ <=> Oxaloacetate + NADH + H+ (R00342, EC 1.1.1.37). Catalysed by malate dehydrogenase: mdh (DM40_3939).

## Further reactions
(S)-Malate <=> Pyruvate + CO2. (S)-Malate + NADP+ <=> Pyruvate + CO2 + NADPH + H+ (R00216, EC 1.1.1.40). Catalysed by malate dehydrogenase (oxaloacetate-decarboxylating)(NADP+): DM40_1030, DM40_1335, DM40_4997.
Pyruvate <=> Phosphoenolpyruvate. ATP + Pyruvate + H2O <=> AMP + Phosphoenolpyruvate + Orthophosphate (R00199, EC 2.7.9.2). Catalysed by pyruvate, water dikinase: ppsA (DM40_2639).
Phosphoenolpyruvate => Pyruvate. ATP + Pyruvate <=> ADP + Phosphoenolpyruvate (R00200, EC 2.7.1.40). Catalysed by pyruvate kinase: pyk (DM40_258).
Acetyl phosphate => Acetate. Acetyl phosphate + H2O <=> Acetate + Orthophosphate (R00317, EC 3.6.1.7). Catalysed by acylphosphatase: acyP (DM40_3319).
Acetate <=> Acetyl adenylate. ATP + Acetate <=> Diphosphate + Acetyl adenylate (R00316, EC 6.2.1.1). Catalysed by acetyl-CoA synthetase: DM40_1974, acs (DM40_2836), DM40_4924, DM40_5433, DM40_5495, acs (DM40_5668).
Acetyl adenylate <=> Acetyl-CoA. Acetyl adenylate + CoA <=> AMP + Acetyl-CoA (R00236, EC 6.2.1.1). Catalysed by acetyl-CoA synthetase: DM40_1974, acs, DM40_4924, DM40_5433, DM40_5495.
Acetyl-CoA => Acetoacetyl-CoA. 2 Acetyl-CoA <=> CoA + Acetoacetyl-CoA (R00238, EC 2.3.1.16, 2.3.1.9). Catalysed by acetyl-CoA C-acetyltransferase: DM40_2388, DM40_2504, DM40_374, DM40_5298, DM40_5431, DM40_5496.
Acetyl-CoA => (S)-Malate. (S)-Malate + CoA <=> Acetyl-CoA + H2O + Glyoxylate (R00472, EC 2.3.3.9). Catalysed by malate synthase: aceB (DM40_2688), glcB (DM40_3388).
Pyruvate => Oxaloacetate. ATP + Pyruvate + HCO3- <=> ADP + Orthophosphate + Oxaloacetate (R00344, EC 6.4.1.1). Catalysed by pyruvate carboxylase: pyc (DM40_5500).
Pyruvate => Acetate. Pyruvate + Ubiquinone + H2O <=> Acetate + Ubiquinol + CO2 (R03145, EC 1.2.5.1). Catalysed by pyruvate dehydrogenase (quinone): DM40_3550, DM40_5120.
Acetate <=> Acetyl-CoA. Succinyl-CoA + Acetate <=> Acetyl-CoA + Succinate (R10343, EC 2.8.3.18). Catalysed by succinyl-CoA:acetate CoA-transferase: DM40_4168.
Acetyl-CoA => Malonyl-CoA. ATP + Acetyl-CoA + HCO3- <=> ADP + Orthophosphate + Malonyl-CoA (R00742, EC 6.4.1.2). Catalysed by acetyl-CoA carboxylase, biotin carboxylase subunit: accC (DM40_1309); acetyl-CoA carboxylase carboxyl transferase subunit alpha: accA (DM40_2716); acetyl-CoA carboxylase carboxyl transferase subunit beta: accD (DM40_3963); acetyl-CoA carboxylase biotin carboxyl carrier protein: accB (DM40_1310).
Acetyl-CoA => alpha-Isopropylmalate. alpha-Isopropylmalate + CoA <=> Acetyl-CoA + 3-Methyl-2-oxobutanoic acid + H2O (R01213, EC 2.3.3.13). Catalysed by 2-isopropylmalate synthase: leuA (DM40_2910), leuA (DM40_414).
(R)-Lactate => Pyruvate. (R)-Lactate + 2 Ferricytochrome c <=> Pyruvate + 2 Ferrocytochrome c + 2 H+ (R00197, EC 1.1.2.4). Catalysed by D-lactate dehydrogenase (cytochrome): DM40_1427.
(R)-Lactate <=> Pyruvate. (R)-Lactate + NAD+ <=> Pyruvate + NADH + H+ (R00704, EC 1.1.1.28). Catalysed by D-lactate dehydrogenase: DM40_1491.
Phosphoenolpyruvate => Pyruvate. Nucleoside triphosphate + Pyruvate <=> NDP + Phosphoenolpyruvate (R02320, EC 2.7.1.40). Catalysed by pyruvate kinase: pyk.
Oxaloacetate <=> Phosphoenolpyruvate. GTP + Oxaloacetate <=> GDP + Phosphoenolpyruvate + CO2 (R00431, EC 4.1.1.32). Catalysed by phosphoenolpyruvate carboxykinase (GTP): DM40_4469.
Oxaloacetate <=> Phosphoenolpyruvate. ITP + Oxaloacetate <=> IDP + Phosphoenolpyruvate + CO2 (R00726, EC 4.1.1.32). Catalysed by phosphoenolpyruvate carboxykinase (GTP): DM40_4469.
(S)-Malate <=> Fumarate. (S)-Malate <=> Fumarate + H2O (R01082, EC 4.2.1.2). Catalysed by fumarate hydratase, class I: DM40_2839; fumarate hydratase, class II: fumC (DM40_1751).
(S)-Malate <=> Oxaloacetate. (S)-Malate + FAD <=> Oxaloacetate + FADH2 (R01257, EC 1.1.5.4). Catalysed by malate dehydrogenase (quinone): mqo (DM40_3514).
Ethanol <=> Acetaldehyde. Ethanol + NADP+ <=> Acetaldehyde + NADPH + H+ (R00746, EC 1.1.1.2). Catalysed by alcohol dehydrogenase (NADP+): DM40_705.
Acetaldehyde <=> Acetyl-CoA. Acetaldehyde + CoA + NAD+ <=> Acetyl-CoA + NADH + H+ (R00228, EC 1.2.1.10). Catalysed by acetaldehyde dehydrogenase: DM40_5001.
Acetaldehyde <=> Acetate. Acetaldehyde + NAD+ + H2O <=> Acetate + NADH + H+ (R00710, EC 1.2.1.3). Catalysed by aldehyde dehydrogenase (NAD+): DM40_2368, DM40_4056, DM40_52, DM40_5489, DM40_5510, DM40_5514, DM40_5583, DM40_5815.
Acetaldehyde <=> Acetate. Acetaldehyde + NADP+ + H2O <=> Acetate + NADPH + H+ (R00711, EC 1.2.1.-). Catalysed by aldehyde dehydrogenase: acoD (DM40_909).
Ethanol <=> Acetaldehyde. Ethanol + NAD+ <=> Acetaldehyde + NADH + H+ (R00754, EC 1.1.1.1). Catalysed by alcohol dehydrogenase: DM40_2371; S-(hydroxymethyl)glutathione dehydrogenase / alcohol dehydrogenase: DM40_5771; alcohol dehydrogenase, propanol-preferring: DM40_2371, DM40_4429, DM40_4462, DM40_5193.
(R)-S-Lactoylglutathione => (R)-Lactate. (R)-S-Lactoylglutathione + H2O <=> Glutathione + (R)-Lactate (R01736, EC 3.1.2.6). Catalysed by hydroxyacylglutathione hydrolase: gloB (DM40_1940), DM40_990.
(R)-Lactaldehyde <=> Methylglyoxal. (R)-Lactaldehyde + NAD+ <=> Methylglyoxal + NADH + H+ (R02527, EC 1.1.1.79). Catalysed by glyoxylate/hydroxypyruvate reductase: DM40_558, DM40_5802.
Methylglyoxal => (R)-Lactate. (R)-Lactate <=> Methylglyoxal + H2O (R09796, EC 4.2.1.130). Catalysed by D-lactate dehydratase / protein deglycase: hchA (DM40_3483).
(R)-S-Lactoylglutathione <=> Methylglyoxal. (R)-S-Lactoylglutathione <=> Glutathione + Methylglyoxal (R02530, EC 4.4.1.5). Catalysed by lactoylglutathione lyase: gloA (DM40_323).
Ethanol <=> Acetaldehyde. Ethanol + 2 Ferricytochrome c <=> 2 Ferrocytochrome c + Acetaldehyde + 2 H+ (R05198, EC 1.1.2.8). Catalysed by alcohol dehydrogenase (cytochrome c): DM40_5672.
Ethanol => Acetaldehyde. Ethanol + Ubiquinone <=> Acetaldehyde + Ubiquinol (R09479, EC 1.1.5.5). Catalysed by alcohol dehydrogenase (quinone), cytochrome c subunit: DM40_4249, DM40_4395, adhB (DM40_5112), adhB (DM40_5126).

## Other genes on the map
DM40_1766: D-isomer specific 2-hydroxyacid dehydrogenase, NAD binding domain protein [K00090; EC 1.1.1.79, 1.1.1.81, 1.1.1.215]
ghrB (DM40_2345): glyoxylate/hydroxypyruvate reductase B [K00090; EC 1.1.1.79, 1.1.1.81, 1.1.1.215]

## Modules complete in this genome
Phosphate acetyltransferase-acetate kinase pathway, acetyl-CoA => acetate (M00579)
CAM (Crassulacean acid metabolism), dark (M00168)
Pyruvate oxidation, pyruvate => acetyl-CoA (M00307)
